CoA synthesis in Escherichia coli O104 H4 str GOS2
Subsystem of AGORA2 Escherichia coli O104 H4 str GOS2, a genome-scale metabolic model of Escherichia coli O104 H4 str GOS2, version 2.01. It holds 13 reactions and 11 genes.

reaction | equation | compartment | EC | gene rule | PMID
r0578: ATP:Pantothenate 4-Phosphotransferase | ATP + pantetheine <-> ADP + proton + Pantetheine 4-phosphate | cytosol | 2.7.1.33 | 1038927.5.2680_7.peg | -
PTPAT: Phosphopantetheine Adenylyltransferase (Ec 2.7.7.3) | ATP + proton + Pantetheine 4-phosphate -> Dephospho-CoA + Diphosphate | cytosol | - | 1038927.5.2452_15.peg | -
DPCOAK: Dephospho Coenzyme A Kinase | ATP + Dephospho-CoA -> ADP + Coenzyme A + proton | cytosol | 2.7.1.24 | 1038927.5.586_12.peg | -
2DHPL: 2 dehydropantoate formaldehyde lyase 3 methyl 2 oxobutanoate forming | 2-Dehydropantoate <-> 3-methyl-2-oxobutanoate + formaldehyde | cytosol | - | IQC_RS0107550 | -
MOHMT: 3-methyl-2-oxobutanoate hydroxymethyltransferase | 3-methyl-2-oxobutanoate + Water + 5,10-Methylenetetrahydrofolate -> 2-Dehydropantoate + 5,6,7,8-Tetrahydrofolate | cytosol | 2.1.2.11 | 1038927.5.618.peg | -
DPR: 2-dehydropantoate 2-reductase | 2-Dehydropantoate + proton + Nicotinamide adenine dinucleotide phosphate - reduced -> Nicotinamide adenine dinucleotide phosphate + (R)-Pantoate | cytosol | 1.1.1.169 | 1038927.5.2301.peg | -
PANTS: pantothenate synthase | beta-alanine + ATP + (R)-Pantoate -> AMP + proton + (R)-Pantothenate + Diphosphate | cytosol | 6.3.2.1 | 1038927.5.617.peg | -
PNTK: Pantothenate Kinase | ATP + (R)-Pantothenate -> D-4-Phosphopantothenate + ADP + proton | cytosol | 2.7.1.33 | 1038927.5.2680_7.peg | -
PPNCL3: Phosphopantothenate-Cysteine Ligase | D-4-Phosphopantothenate + ATP + L-cysteine -> N-((R)-4-Phosphopantothenoyl)-L-cysteine + AMP + proton + Diphosphate | cytosol | 6.3.2.-, 6.3.2.5 | IQC_RS0112325 | -
PPCDC: Phosphopantothenoylcysteine Decarboxylase | N-((R)-4-Phosphopantothenoyl)-L-cysteine + proton -> Carbon dioxide + Pantetheine 4-phosphate | cytosol | 4.1.1.36 | 1038927.5.2457.peg | -
r0671: (R)-4-Phosphopantothenate:L-Cysteine Ligase Ec:6.3.2.5 | D-4-Phosphopantothenate + CTP + L-cysteine -> N-((R)-4-Phosphopantothenoyl)-L-cysteine + CMP + proton + Diphosphate | cytosol | 6.3.2.5 | 1038927.5.2457.peg | -
ACPS1: acyl-carrier protein synthase | apoprotein + Coenzyme A -> acyl carrier protein + proton + adenosine 3,5-bismonophosphate(4-) | cytosol | 2.7.8.7 | IQC_RS0117070 | -
ACPpds: [acyl-carrier-protein] phosphodiesterase | acyl carrier protein + Water -> apoprotein + proton + Pantetheine 4-phosphate | cytosol | 3.1.4.14 | IQC_RS0111480 | -

Genes: IQC_RS0107550, IQC_RS0117070, IQC_RS0111480, 1038927.5.586_12.peg, 1038927.5.2301.peg, 1038927.5.618.peg, 1038927.5.617.peg, 1038927.5.2680_7.peg, 1038927.5.2457.peg, IQC_RS0112325, 1038927.5.2452_15.peg